One subsystem of MegaModel for ASV00260 from 3 GCFs (ModelSEED/ProjectNotebooks), a genome-scale metabolic model of Pediococcus acidilactici 7_4: 49 reactions and 23 genes.
The model file names no subsystems; reactions are grouped by the subsystem or pathway that their identifiers have in BiGG, VMH, KEGG or MetaCyc, so a group may be only a fragment of its pathway.

- Acetoacetyl-ACP + H+ + NADPH ⇌ (3R)-3-Hydroxyacyl-[acyl-carrier protein] + NADP+ in the cytosol. 3-oxoacyl-[acyl-carrier-protein] reductase (n-C4:0) (EC 1.1.1.100), encoded by 563194.3.peg.505 or 563194.3.peg.559.
- (3R)-3-Hydroxyacyl-[acyl-carrier protein] → But-2-enoyl-[acyl-carrier protein] + H2O in the cytosol. 3-hydroxyacyl-[acyl-carrier-protein] dehydratase (n-C4:0) (EC 4.2.1.59), encoded by 563194.3.peg.556 or 563194.3.peg.563.
- But-2-enoyl-[acyl-carrier protein] + H+ + NADH → Butyryl-ACP (n-C4:0ACP) + NAD+ in the cytosol. enoyl-[acyl-carrier-protein] reductase (NADH) (n-C4:0) (EC 1.3.1.9), encoded by 563194.3.peg.552.
- Butyryl-ACP (n-C4:0ACP) + H+ + Malonyl-[acyl-carrier protein] → 3-Oxohexanoyl-[acyl-carrier protein] + acyl carrier protein + CO2 in the cytosol. 3-oxoacyl-[acyl-carrier-protein] synthase (n-C6:0) (EC 2.3.1.41), encoded by 563194.3.peg.1475 and 563194.3.peg.558 and 563194.3.peg.562.
- 3-Oxohexanoyl-[acyl-carrier protein] + H+ + NADPH ⇌ (R)-3-Hydroxyhexanoyl-[acyl-carrier protein] + NADP+ in the cytosol. 3-oxoacyl-[acyl-carrier-protein] reductase (n-C6:0) (EC 1.1.1.100), encoded by 563194.3.peg.505 or 563194.3.peg.559.
- (R)-3-Hydroxyhexanoyl-[acyl-carrier protein] → trans-Hex-2-enoyl-[acyl-carrier protein] + H2O in the cytosol. 3-hydroxyacyl-[acyl-carrier-protein] dehydratase (n-C6:0) (EC 4.2.1.59), encoded by 563194.3.peg.556 or 563194.3.peg.563.
- H+ + NADH + trans-Hex-2-enoyl-[acyl-carrier protein] → Hexanoyl-ACP (n-C6:0ACP) + NAD+ in the cytosol. enoyl-[acyl-carrier-protein] reductase (NADH) (n-C6:0) (EC 1.3.1.9), encoded by 563194.3.peg.552.
- Hexanoyl-ACP (n-C6:0ACP) + H+ + Malonyl-[acyl-carrier protein] → 3-Oxooctanoyl-[acyl-carrier protein] + acyl carrier protein + CO2 in the cytosol. 3-oxoacyl-[acyl-carrier-protein] synthase (n-C8:0) (EC 2.3.1.41), encoded by 563194.3.peg.1475 and 563194.3.peg.558 and 563194.3.peg.562.
- 3-Oxooctanoyl-[acyl-carrier protein] + H+ + NADPH ⇌ (R)-3-Hydroxyoctanoyl-[acyl-carrier protein] + NADP+ in the cytosol. 3-oxoacyl-[acyl-carrier-protein] reductase (n-C8:0) (EC 1.1.1.100), encoded by 563194.3.peg.505 or 563194.3.peg.559.
- (R)-3-Hydroxyoctanoyl-[acyl-carrier protein] → trans-Oct-2-enoyl-[acyl-carrier protein] + H2O in the cytosol. 3-hydroxyacyl-[acyl-carrier-protein] dehydratase (n-C8:0) (EC 4.2.1.59), encoded by 563194.3.peg.556 or 563194.3.peg.563.
- H+ + NADH + trans-Oct-2-enoyl-[acyl-carrier protein] → NAD+ + Octanoyl-ACP (n-C8:0ACP) in the cytosol. enoyl-[acyl-carrier-protein] reductase (NADH) (n-C8:0) (EC 1.3.1.9), encoded by 563194.3.peg.552.
- Malonyl-[acyl-carrier protein] + Octanoyl-ACP (n-C8:0ACP) + H+ → CO2 + 3-Oxodecanoyl-[acyl-carrier protein] + acyl carrier protein in the cytosol. 3-oxoacyl-[acyl-carrier-protein] synthase (n-C10:0) (EC 2.3.1.41), encoded by 563194.3.peg.1475 and 563194.3.peg.558 and 563194.3.peg.562.
- 3-Oxodecanoyl-[acyl-carrier protein] + NADPH + H+ ⇌ NADP+ + (R)-3-Hydroxydecanoyl-[acyl-carrier protein] in the cytosol. 3-oxoacyl-[acyl-carrier-protein] reductase (n-C10:0) (EC 1.1.1.100), encoded by 563194.3.peg.505 or 563194.3.peg.559.
- (R)-3-Hydroxydecanoyl-[acyl-carrier protein] → H2O + trans-Dec-2-enoyl-[acyl-carrier protein] in the cytosol. 3-hydroxyacyl-[acyl-carrier-protein] dehydratase (n-C10:0) (EC 4.2.1.59), encoded by 563194.3.peg.556 or 563194.3.peg.563.
- H+ + NADH + trans-Dec-2-enoyl-[acyl-carrier protein] → Decanoyl-ACP (n-C10:0ACP) + NAD+ in the cytosol. enoyl-[acyl-carrier-protein] reductase (NADH) (n-C10:0) (EC 1.3.1.9), encoded by 563194.3.peg.552.
- Decanoyl-ACP (n-C10:0ACP) + H+ + Malonyl-[acyl-carrier protein] → 3-Oxododecanoyl-[acyl-carrier protein] + acyl carrier protein + CO2 in the cytosol. 3-oxoacyl-[acyl-carrier-protein] synthase (n-C12:0) (EC 2.3.1.41), encoded by 563194.3.peg.1475 and 563194.3.peg.558 and 563194.3.peg.562.
- 3-Oxododecanoyl-[acyl-carrier protein] + H+ + NADPH ⇌ (R)-3-Hydroxydodecanoyl-[acyl-carrier protein] + NADP+ in the cytosol. 3-oxoacyl-[acyl-carrier-protein] reductase (n-C12:0) (EC 1.1.1.100), encoded by 563194.3.peg.505 or 563194.3.peg.559.
- (R)-3-Hydroxydodecanoyl-[acyl-carrier protein] → trans-Dodec-2-enoyl-[acyl-carrier protein] + H2O in the cytosol. 3-hydroxyacyl-[acyl-carrier-protein] dehydratase (n-C12:0) (EC 4.2.1.59), encoded by 563194.3.peg.556 or 563194.3.peg.563.
- H+ + NADH + trans-Dodec-2-enoyl-[acyl-carrier protein] → Dodecanoyl-ACP (n-C12:0ACP) + NAD+ in the cytosol. enoyl-[acyl-carrier-protein] reductase (NADH) (n-C12:0) (EC 1.3.1.9), encoded by 563194.3.peg.552.
- Dodecanoyl-ACP (n-C12:0ACP) + H+ + Malonyl-[acyl-carrier protein] → 3-Oxotetradecanoyl-[acyl-carrier protein] + acyl carrier protein + CO2 in the cytosol. 3-oxoacyl-[acyl-carrier-protein] synthase (n-C14:0) (EC 2.3.1.41), encoded by 563194.3.peg.1475 and 563194.3.peg.558 and 563194.3.peg.562.
- 3-Oxotetradecanoyl-[acyl-carrier protein] + H+ + NADPH ⇌ (R)-3-Hydroxytetradecanoyl-[acyl-carrier protein] + NADP+ in the cytosol. 3-oxoacyl-[acyl-carrier-protein] reductase (n-C14:0) (EC 1.1.1.100), encoded by 563194.3.peg.505 or 563194.3.peg.559.
- (R)-3-Hydroxytetradecanoyl-[acyl-carrier protein] → trans-Tetradec-2-enoyl-[acyl-carrier protein] + H2O in the cytosol. 3-hydroxyacyl-[acyl-carrier-protein] dehydratase (n-C14:0) (EC 4.2.1.59), encoded by 563194.3.peg.556 or 563194.3.peg.563.
- H+ + NADH + trans-Tetradec-2-enoyl-[acyl-carrier protein] → Myristoyl-ACP (n-C14:0ACP) + NAD+ in the cytosol. enoyl-[acyl-carrier-protein] reductase (NADH) (n-C14:0) (EC 1.3.1.9), encoded by 563194.3.peg.552.
- Myristoyl-ACP (n-C14:0ACP) + H+ + Malonyl-[acyl-carrier protein] → 3-Oxohexadecanoyl-[acyl-carrier protein] + acyl carrier protein + CO2 in the cytosol. 3-oxoacyl-[acyl-carrier-protein] synthase (n-C16:0) (EC 2.3.1.41), encoded by 563194.3.peg.1475 and 563194.3.peg.558 and 563194.3.peg.562.
- 3-Oxohexadecanoyl-[acyl-carrier protein] + H+ + NADPH ⇌ R-3-hydroxypalmitoyl-[acyl-carrier protein] + NADP+ in the cytosol. 3-oxoacyl-[acyl-carrier-protein] reductase (n-C16:0) (EC 1.1.1.100), encoded by 563194.3.peg.505 or 563194.3.peg.559.
- R-3-hydroxypalmitoyl-[acyl-carrier protein] → trans-Hexadec-2-enoyl-[acyl-carrier protein] + H2O in the cytosol. 3-hydroxyacyl-[acyl-carrier-protein] dehydratase (n-C16:0) (EC 4.2.1.59), encoded by 563194.3.peg.556 or 563194.3.peg.563.
- H+ + NADH + trans-Hexadec-2-enoyl-[acyl-carrier protein] → NAD+ + Palmitoyl-ACP (n-C16:0ACP) in the cytosol. enoyl-[acyl-carrier-protein] reductase (NADH) (n-C16:0) (EC 1.3.1.9), encoded by 563194.3.peg.552.
- Palmitoyl-ACP (n-C16:0ACP) + H+ + Malonyl-[acyl-carrier protein] → 3-Oxooctadecanoyl-[acyl-carrier protein] + acyl carrier protein + CO2 in the cytosol. 3-oxoacyl-[acyl-carrier-protein] synthase (n-C18:0) (EC 2.3.1.41), encoded by 563194.3.peg.1475 and 563194.3.peg.558 and 563194.3.peg.562.
- 3-Oxooctadecanoyl-[acyl-carrier protein] + H+ + NADPH ⇌ (R)-3-Hydroxyoctadecanoyl-[acyl-carrier protein] + NADP+ in the cytosol. 3-oxoacyl-[acyl-carrier-protein] reductase (n-C18:0) (EC 1.1.1.100), encoded by 563194.3.peg.505 or 563194.3.peg.559.
- (R)-3-Hydroxyoctadecanoyl-[acyl-carrier protein] → trans-octadec-2-enoyl-[acyl-carrier protein] + H2O in the cytosol. 3-hydroxyacyl-[acyl-carrier-protein] dehydratase (n-C18:0) (EC 4.2.1.59), encoded by 563194.3.peg.556 or 563194.3.peg.563.
- H+ + NADH + trans-octadec-2-enoyl-[acyl-carrier protein] → NAD+ + Octadecanoyl-ACP (n-C18:0ACP) in the cytosol. enoyl-[acyl-carrier-protein] reductase (NADH) (n-C18:0) (EC 1.3.1.9), encoded by 563194.3.peg.552.
- D-Glucosamine 1-phosphate + Acetyl-CoA → N-Acetyl-D-glucosamine 1-phosphate + CoA + H+ in the cytosol. glucosamine-1-phosphate N-acetyltransferase (EC 2.3.1.157), encoded by 563194.3.1122_5_4.peg.
- N-Acetyl-D-glucosamine 1-phosphate + H+ + UTP → Diphosphate + UDP-N-acetyl-alpha-D-glucosamine(2-) in the cytosol. UDP-N-Acetylglucosamine Diphosphorylase (EC 2.7.7.23), encoded by 563194.3.1122_5_4.peg.
- UDP-N-acetyl-alpha-D-glucosamine(2-) + Undecaprenyl phosphate → UMP + Undecaprenyl diphospho N-acetyl-glucosamine in the cytosol. UDP-N-acetylglucosamine:undecaprenylphosphate N-acetylglucosamine -1-phosphate transferase (EC 2.7.8.33), encoded by 563194.3.peg.953.
- UDP-N-acetyl-alpha-D-glucosamine(2-) ⇌ UDP-N-acetyl-D-mannosamine in the cytosol. UDP-N-acetylglucosamine 2-epimerase (EC 5.1.3.14), encoded by 563194.3.peg.148.
- UDP-N-acetyl-alpha-D-glucosamine(2-) + Undecaprenyl-diphospho-N-acetylmuramoyl-L-alanyl-D-glutamyl-meso-2,6-diaminopimeloyl-D-alanyl-D-alanine → H+ + Undecaprenyl-diphospho-N-acetylmuramoyl-(N-acetylglucosamine)-L-ala-D-glu-meso-2,6-diaminopimeloyl-D-ala-D-ala + UDP in the cytosol. UDP-N-acetylglucosamine-N-acetylmuramyl-(pentapeptide)pyrophosphoryl-undecaprenol N-acetylglucosamine transferase (EC 2.4.1.227), encoded by 563194.3.peg.1738.
- D-Fructose 6-phosphate + L-glutamine → D-Glucosamine 6-phosphate + L-glutamate in the cytosol. Glutamine-Fructose-6-Phosphate Transaminase (EC 2.6.1.16), encoded by 563194.3.900.peg.
- D-Glucosamine 1-phosphate ⇌ D-Glucosamine 6-phosphate in the cytosol. phosphoglucosamine mutase (EC 5.4.2.10), encoded by 563194.3.901_3.peg.
- D-Glutamate ⇌ L-glutamate in the cytosol. glutamate racemase (EC 5.1.1.3), encoded by 563194.3.1202.peg.
- 1D-myo-inositol 1-phosphate(2-) + H2O → myo-inositol + phosphate in the cytosol. Myo-Inositol 1-Phosphatase (EC 3.1.3.25), encoded by 563194.3.peg.1708.
- dTDP-glucose(2-) → dTDP-4-dehydro-6-deoxy-alpha-D-glucose(2-) + H2O in the cytosol. DTDPglucose 4, 6-Dehydratase (EC 4.2.1.46), encoded by 563194.3.peg.1613.
- H+ + NADPH + UDP-N-acetyl-3-O-(1-carboxyvinyl)-D-glucosamine → NADP+ + UDP-N-acetylmuramate in the cytosol. UDP-N-acetylenolpyruvoylglucosamine reductase (EC 1.1.1.158), encoded by 563194.3.peg.904.
- UDP-N-acetylmuramate + L-alanine + ATP → ADP + H+ + phosphate + UDP-N-acetylmuramoyl-L-alanine in the cytosol. UDP-N-acetylmuramoyl-L-alanine synthetase (EC 6.3.2.8), encoded by 563194.3.peg.671.
- UDP-N-acetylmuramoyl-L-alanine + ATP + D-Glutamate → ADP + H+ + phosphate + UDP-N-acetylmuramoyl-L-alanyl-D-glutamate in the cytosol. UDP-N-acetylmuramoyl-L-alanyl-D-glutamate synthetase (EC 6.3.2.9), encoded by 563194.3.peg.1739.
- UDP-N-acetylmuramoyl-L-alanyl-D-glutamate + meso-2,6-Diaminoheptanedioate + ATP → UDP-N-acetylmuramoyl-L-alanyl-D-gamma-glutamyl-meso-2,6-diaminopimelate + ADP + H+ + phosphate in the cytosol. UDP-N-acetylmuramoyl-L-alanyl-D-glutamyl-meso-2,6-diaminopimelate synthetase (EC 6.3.2.13), no gene assigned.
- D-Alanyl-D-alanine + ATP + UDP-N-acetylmuramoyl-L-alanyl-D-gamma-glutamyl-meso-2,6-diaminopimelate → ADP + H+ + phosphate + UDP-N-acetylmuramoyl-L-alanyl-D-glutamyl-meso-2,6-diaminopimeloyl-D-alanyl-D-alanine in the cytosol. UDP-N-acetylmuramoyl-L-alanyl-D-glutamyl-meso-2,6-diaminopimeloyl-D-alanyl-D-alanine synthetase (EC 6.3.2.15), encoded by 563194.3.peg.400.
- UDP-N-acetylmuramoyl-L-alanyl-D-glutamyl-meso-2,6-diaminopimeloyl-D-alanyl-D-alanine + Undecaprenyl phosphate → Undecaprenyl-diphospho-N-acetylmuramoyl-L-alanyl-D-glutamyl-meso-2,6-diaminopimeloyl-D-alanyl-D-alanine + UMP in the cytosol. phospho-N-acetylmuramoyl-pentapeptide-transferase (meso-2,6-diaminopimelate) (EC 2.7.8.13), encoded by 563194.3.peg.1740.
- H2O + Undecaprenyl diphosphate → H+ + phosphate + Undecaprenyl phosphate in the cytosol. undecaprenyl-diphosphatase (EC 3.6.1.27), no gene assigned.
- UDP-D-galactose(2-) → UDP-D-galacto-1,4-furanose in the cytosol. UDPgalactopyranose mutase (EC 5.4.99.9), encoded by 563194.3.peg.833.

Subsystem: Cell Envelope Biosynthesis